Nucleotide Metabolism in an organism or community that the file does not name
Subsystem of O_splanchnicus (behzadk/ParaGEM), a genome-scale metabolic model of an organism or community that the file does not name. It holds 3 reactions and 3 genes.
The model file names no subsystems; reactions are grouped by the subsystem or pathway that their identifiers have in BiGG, VMH, KEGG or MetaCyc, so a group may be only a fragment of its pathway.

1. Adenylate kinase (Inorganic triphosphate) (ADK2), EC 2.7.4.3
   AMP + Inorganic triphosphate <=> ADP + Diphosphate  (cytosol)
   Genes: ADY31954_1

2. CTP synthase  NH3 (CTPS1), EC 6.3.4.2
   ATP + Ammonium + UTP => ADP + CTP + 2 H+ + Phosphate  (cytosol)
   Genes: ADY34427_1

3. 5-Methylcytosine aminohydrolase (MCSNAH), EC 3.5.4.1
   H+ + H2O + 5-Methylcytosine <=> Ammonium + Thymine  (cytosol)
   Genes: ADY33808_1